Amino Acid Metabolism in an organism or community that the file does not name
Subsystem of SRR9222464.asm1 (Gibbons-Lab/2021_microbiome_course_data), a genome-scale metabolic model of an organism or community that the file does not name. It holds 41 reactions and 24 genes.
The model file names no subsystems; reactions are grouped by the subsystem or pathway that their identifiers have in BiGG, VMH, KEGG or MetaCyc, so a group may be only a fragment of its pathway.

reaction | equation | compartment | EC | gene rule | PMID
2-Acetolactate methylmutase | (S)-2-Acetolactate -> 2-Oxo-3-hydroxyisovalerate | cytosol | - | k141_168_131 | -
(R)-2,3-Dihydroxy-3-methylbutanoate:NADP+ oxidoreductase | (R)-2,3-Dihydroxy-3-methylbutanoate + Nicotinamide adenine dinucleotide phosphate <-> 2-Oxo-3-hydroxyisovalerate + H+ + Nicotinamide adenine dinucleotide phosphate - reduced | cytosol | - | k141_168_131 | -
2 methylbutanal dehydrogenase acid forming | 2 methylbutyraldehyde + H2O + Nicotinamide adenine dinucleotide <-> 2 methyl butanoic acid + 2 H+ + Nicotinamide adenine dinucleotide - reduced | cytosol | - | - | -
Acetolactate synthase | (S)-2-Acetolactate + Thiamine diphosphate <-> Hydroxy ethyl Thiamin diphosphate + Pyruvate | cytosol | 2.2.1.6 | k141_168_129 | -
O3-Acetyl-L-serine acetate-lyase (adding hydrogen sulfide) | O-Acetyl-L-serine + Reduced thioredoxin + Thiosulfate -> Acetate + L-Cysteine + Sulfite + Oxidized thioredoxin + H+ | cytosol | - | k141_126_19 | -
Aspartate transaminase | 2-Oxoglutarate + L-Cysteine -> L-Glutamate + Mercaptopyruvate | cytosol | - | k141_141_58 | -
Aminopeptidase | Ala L glu L + H2O <-> L-Alanine + L-Glutamate | cytosol | - | - | -
Aminopeptidase | Ala L asp L + H2O <-> L-Alanine + L-Aspartate | cytosol | - | - | -
Aminopeptidase | H2O + H+ + Met L ala L C8H16N2O3S <-> L-Alanine + L-Methionine | cytosol | - | - | -
Aminopeptidase | Gly asp L + H2O <-> L-Aspartate + Glycine | cytosol | - | - | -
Argininosuccinate synthase, reversible | L-Aspartate + ATP + L-Citrulline -> AMP + N(omega)-(L-Arginino)succinate + Diphosphate + H+ | cytosol | - | k141_155_38 | -
L-Aspartate 2-oxoglutarate aminotransferase | L-Arogenate + Oxaloacetate <-> L-Aspartate + Prephenate + H+ | cytosol | - | k141_131_250 | -
Aminopeptidase | Gly asn L + H2O <-> L-Asparagine + Glycine | cytosol | - | - | -
Aminopeptidase | Gly glu L + H2O <-> L-Glutamate + Glycine | cytosol | - | - | -
Ornithine transacetylase | N2-Acetyl-L-ornithine + L-Glutamate <-> N-Acetyl-L-glutamate + Ornithine | cytosol | 2.3.1.35 | k141_155_35 | -
Acetylglutamate kinase | N-Acetyl-L-glutamate + ATP -> N-Acetyl-L-glutamyl 5-phosphate + ADP | cytosol | - | k141_155_34 | -
Ornithine carbamoyltransferase | Carbamoyl phosphate + Ornithine <-> L-Citrulline + H+ + Phosphate | cytosol | - | k141_133_12 | -
Aminopeptidase | Gly pro L C7H12N2O3 + H2O -> Glycine + H+ + L-Proline | cytosol | - | - | -
Aminopeptidase | H2O + Proline-histidine-glutamine tripeptide -> L-Glutamate + L-Histidine + L-Proline | cytosol | - | - | -
Aminopeptidase | H2O + Serine-glutamine-glycine tripeptide -> L-Glutamate + Glycine + L-Serine | cytosol | - | - | -
Carbamoyl-phosphate synthase (glutamine-hydrolysing) | 2 ATP + L-Glutamine + H2O + Bicarbonate -> 2 ADP + Carbamoyl phosphate + L-Glutamate + 2 H+ + Phosphate | cytosol | - | k141_189_6 and k141_189_7 | -
Carboxyspermidine dehydrogenase | L-Aspartate 4-semialdehyde + H+ + Nicotinamide adenine dinucleotide phosphate - reduced + Putrescine -> Carboxyspermidine + H2O + Nicotinamide adenine dinucleotide phosphate | cytosol | 1.5.1.43 | k141_12_19 | -
Carboxynorspermidine decarboxylase | Carboxyspermidine + H+ -> CO2 + Spermidine | cytosol | 4.1.1.96 | k141_12_20 | -
Cystathionine gamma-lyase | O-Acetyl-L-serine + L-Homocysteine -> Acetate + L-Cystathionine + H+ | cytosol | - | k141_84_43 | -
3-deoxy-D-arabino-heptulosonate 7-phosphate synthetase | D-Erythrose 4-phosphate + H2O + Phosphoenolpyruvate -> 2-Dehydro-3-deoxy-D-arabino-heptonate 7-phosphate + Phosphate | cytosol | - | k141_125_51 | -
3-dehydroquinate synthase | 2-Dehydro-3-deoxy-D-arabino-heptonate 7-phosphate -> 3-Dehydroquinate + Phosphate | cytosol | - | k141_69_19 | -
Homoserine kinase | ATP + L-Homoserine -> ADP + O-Phospho-L-homoserine + H+ | cytosol | - | k141_12_63 | -
3-isopropylmalate dehydrogenase | 3-Carboxy-2-hydroxy-4-methylpentanoate + Nicotinamide adenine dinucleotide -> (2S)-2-isopropyl-3-oxosuccinate + H+ + Nicotinamide adenine dinucleotide - reduced | cytosol | - | k141_84_49 | -
(2S)-2-isopropyl-3-oxosuccinate decarboxylation (spontaneous) | (2S)-2-isopropyl-3-oxosuccinate + H+ -> 4-Methyl-2-oxopentanoate + CO2 | cytosol | - | - | -
LL-diaminopimelate aminotransferase | LL-2,6-Diaminoheptanedioate + 2-Oxoglutarate -> L-Glutamate + H2O + H+ + 2,3,4,5-Tetrahydrodipicolinate | cytosol | 2.6.1.83 | k141_157_8 | -
L-Histidinol NAD oxidoreductase | L-Histidinol + Nicotinamide adenine dinucleotide -> H+ + L-Histidinal + Nicotinamide adenine dinucleotide - reduced | cytosol | - | k141_106_22 | -
L-Histidinal NAD oxidoreductase | H2O + L-Histidinal + Nicotinamide adenine dinucleotide -> 2 H+ + L-Histidine + Nicotinamide adenine dinucleotide - reduced | cytosol | - | k141_106_22 | -
Phosphoribosyl-ATP pyrophosphatase | H2O + 1-(5-Phosphoribosyl)-ATP -> Diphosphate + 1-(5-Phosphoribosyl)-AMP + H+ | cytosol | - | k141_106_16 | -
3-phosphoshikimate 1-carboxyvinyltransferase | Phosphoenolpyruvate + Shikimate 5-phosphate <-> 5-O-(1-Carboxyvinyl)-3-phosphoshikimate + Phosphate | cytosol | - | k141_69_24 | -
2 oxobutanoyl coa phosphotransacetylation | 2-Methylbutanoyl-CoA + Phosphate -> 2 methylbutanoyl p + Coenzyme A | cytosol | - | k141_131_83 | -
2 methylbutanoyl p acyl kinase | 2 methylbutanoyl p + ADP -> 2 methyl butanoic acid + ATP | cytosol | - | k141_168_7 | -
Isovaleryl coa phosphotransacetylation | Isovaleryl-CoA + Phosphate -> Coenzyme A + Isovaleryl phosphate | cytosol | - | k141_131_83 | -
Isovaleryl p acyl kinase | ADP + Isovaleryl phosphate -> 3 methylbutanoic acid + ATP | cytosol | - | k141_168_7 | -
Isobutyryl phosphotransacetylase | Isobutyryl-CoA + Phosphate -> Coenzyme A + Isobutyryl phosphate | cytosol | - | k141_131_83 | -
Isobutyryl p acyl kinase | ADP + Isobutyryl phosphate -> 2 methylpropanoic acid + ATP | cytosol | - | k141_168_7 | -
2 methylpropanoic acid transport H symport | 2 methylpropanoic acid [cytosol] + H+ [cytosol] <-> 2 methylpropanoic acid [extracellular space] + H+ [extracellular space] | several | - | - | -

Genes: k141_168_131, k141_155_34, k141_168_7, k141_168_129, k141_126_19, k141_155_38, k141_141_58, k141_189_6, k141_189_7, k141_12_20, k141_12_19, k141_84_43, k141_125_51, k141_69_19, k141_12_63, k141_84_49, k141_131_250, k141_157_8, k141_106_22, k141_133_12, k141_155_35, k141_106_16, k141_69_24, k141_131_83